Path2Models BMID000000142779: Inositol phosphate metabolism
Organism: Helicobacter pylori (strain F57)
1 reaction and 1 gene.
The model assigns no subsystems; reactions are grouped by the KEGG pathway of their KEGG reaction, so a group may be only a fragment of its pathway. Arrows are two-way because the pipeline did not curate directions.

1. D-glyceraldehyde-3-phosphate aldose-ketose-isomerase, EC 5.3.1.1
   glycerone phosphate ⇌ D-glyceraldehyde 3-phosphate  (intracellular)
   Genes: HPF57_0212
   KEGG R01015